One subsystem of 1410621.0 (lanl/friendlyNets), a genome-scale metabolic model of Lachnospiraceae bacterium AD3010: 5 reactions and 3 genes.
The model file names no subsystems; reactions are grouped by the subsystem or pathway that their identifiers have in BiGG, VMH, KEGG or MetaCyc, so a group may be only a fragment of its pathway.

- Propionyl-CoA + ATP + H2CO3 → D-methylmalonyl-CoA + ADP + Phosphate + H+ in the cytosol. Propanoyl-CoA:carbon-dioxide ligase (ADP-forming) (EC 6.4.1.3), encoded by MCX4269263.1.
- L-Isoleucine + 2-Oxoglutarate ⇌ 3MOP + L-Glutamate in the cytosol. L-Isoleucine:2-oxoglutarate aminotransferase (EC 2.6.1.42), encoded by MCX4267610.1.
- L-Valine + 2-Oxoglutarate ⇌ L-Glutamate + 3-Methyl-2-oxobutanoate in the cytosol. L-Valine:2-oxoglutarate aminotransferase (EC 2.6.1.42, 2.6.1.6), encoded by MCX4267610.1.
- 2-Oxoglutarate + L-Leucine ⇌ 4MOP + L-Glutamate in the cytosol. L-Leucine:2-oxoglutarate aminotransferase (EC 2.6.1.42, 2.6.1.6, 2.6.1.67), encoded by MCX4267610.1.
- Acetyl-CoA + Propionyl-CoA ⇌ 2-Methylacetoacetyl-CoA + CoA in the cytosol. acetyl-CoA:propanoyl-CoA 2-C-acetyltransferase (EC 2.3.1.16, 2.3.1.9), encoded by MCX4267576.1.

Genes: MCX4269263.1, MCX4267610.1, MCX4267576.1

Subsystem: Valine, leucine and isoleucine degradation